Carbon fixation pathways in prokaryotes in Streptococcus suis S735
Subsystem of Path2Models BMID000000142805, a genome-scale metabolic model of Streptococcus suis S735. It holds 17 reactions and 24 genes.
The model assigns no subsystems; reactions are grouped by the KEGG pathway of their KEGG reaction, so a group may be only a fragment of its pathway. Arrows are two-way because the pipeline did not curate directions.

reaction | equation | compartment | EC | gene rule | PMID
isocitrate hydro-lyase (cis-aconitate-forming) | H2O + cis-aconitate(3-) <-> isocitrate(3-) | intracellular | 4.2.1.3 | YYK_04965 | -
Isocitrate:NADP+ oxidoreductase (decarboxylating) | CO(2) + 2-oxoglutarate + NADPH <-> NADP(+) + isocitrate(3-) | intracellular | 1.1.1.42 | YYK_04955 | -
5,10-methylenetetrahydrofolate:NADP+ oxidoreductase | (6R)-5,10-methylenetetrahydrofolate + NADP(+) <-> (6R)-5,10-methenyltetrahydrofolate + NADPH | intracellular | 1.5.1.5 | YYK_02140 | -
5,10-Methenyltetrahydrofolate 5-hydrolase (decyclizing) | H2O + (6R)-5,10-methenyltetrahydrofolate <-> H(+) + 10-formyltetrahydrofolate(2-) | intracellular | 3.5.4.9, 6.3.4.3 | YYK_02140 | -
Formate:tetrahydrofolate ligase (ADP-forming) | ATP + formate + (6S)-5,6,7,8-tetrahydrofolate <-> 10-formyltetrahydrofolate(2-) + ADP + phosphate | intracellular | 3.5.4.9, 6.3.4.3 | YYK_03070 or YYK_00145 or YYK_00150 | -
citrate hydro-lyase (cis-aconitate-forming) | H2O + cis-aconitate(3-) <-> citrate | intracellular | 4.2.1.3, 4.2.1.4 | YYK_04965 | -
acetyl-CoA:oxaloacetate C-acetyltransferase [(pro-S)-carboxymethyl-forming, ADP-phosphorylating] | CoA + citrate + ATP <-> acetyl-CoA(4-) + oxaloacetate + ADP + phosphate | intracellular | 2.3.3.8, 4.1.3.6 | YYK_04960 | -
Acetyl-CoA:acetyl-CoA C-acetyltransferase | CoA + acetoacetyl-CoA(4-) <-> 2 acetyl-CoA(4-) | intracellular | 2.3.1.16, 2.3.1.9 | YYK_06940 | -
acetyl-CoA:phosphate acetyltransferase | CoA + acetyl phosphate(2-) <-> acetyl-CoA(4-) + phosphate | intracellular | 2.3.1.8 | YYK_04330 | -
Acetyl-CoA:carbon-dioxide ligase (ADP-forming) | H(+) + malonyl-CoA(5-) + ADP + phosphate <-> acetyl-CoA(4-) + ATP + bicarbonate | intracellular | 6.4.1.2 | YYK_07660 or YYK_07665 or YYK_07670 or YYK_07680 | -
pyruvate:ferredoxin 2-oxidoreductase (CoA-acetylating) | H(+) + CO(2) + reduced ferredoxin + acetyl-CoA(4-) <-> CoA + oxidized ferredoxin + pyruvate | intracellular | 1.2.7.-, 1.2.7.1 | YYK_00865 or YYK_03170 or YYK_07840 or YYK_07845 or YYK_07850 or YYK_07855 | -
2-oxoglutarate:ferredoxin oxidoreductase (decarboxylating) | 2 H(+) + CO(2) + 2 reduced ferredoxin + succinyl-CoA(5-) <-> CoA + 2 oxidized ferredoxin + 2-oxoglutarate | intracellular | 1.2.7.3 | YYK_07840 | -
ATP:pyruvate,water phosphotransferase | H2O + pyruvate + ATP <-> 2 H(+) + AMP + phosphoenolpyruvate + phosphate | intracellular | 2.7.9.2 | YYK_02360 | -
phosphate:oxaloacetate carboxy-lyase (adding phosphate;phosphoenolpyruvate-forming) | H(+) + oxaloacetate + phosphate <-> CO(2) + H2O + phosphoenolpyruvate | intracellular | 4.1.1.31 | YYK_02280 | -
ATP:acetate phosphotransferase | acetyl phosphate(2-) + ADP <-> acetate + ATP | intracellular | 2.7.2.1, 2.7.2.15 | YYK_00595 | -
Succinate:(acceptor) oxidoreductase | H(+) + succinate(2-) + FAD <-> H(+) + FADH2 + fumarate(2-) | intracellular | 1.3.5.1, 1.3.99.1 | YYK_09320 | -
5-methyltetrahydrofolate:NAD+ oxidoreductase | H(+) + NADH(2-) + (6R)-5,10-methylenetetrahydrofolate <-> 5-methyltetrahydrofolate(2-) + NAD(+) | intracellular | 1.5.1.20 | YYK_07575 | -